A KEGG organism pathway
Organism: Bacillus amyloliquefaciens LL3 (Prokaryotes > Bacteria > Bacilli > Bacillus)
Derived from the reference map by orthology, which does not show that the pathway is active here.

## Interactions and regulation (reference wiring, genes placed by orthology)
* Key: -> activation, -| inhibition, => induced expression, =| repressed expression, --- binding, -+- dissociation, ..> indirect effect, -/- lost interaction, ... state change.
* cheA -> cheY/ccdB; cheB; cheV (phosphorylation)
* cheB -> mcpC group (mcpC, tlpB, mcpA, tlpA, mcpB) (demethylation, inhibition)
* mcpC group -> the complex of cheW + cheA
* cheY/ccdB ..> the complex of fliY + fliM + fliG
* cheY/ccdB -+- cheC
* cheC --- cheD
* cheD -> mcpC group
* the complex of fliY + fliM + fliG ..> the complex of motA/motP + motB/motS
* cheR -> mcpC group (methylation, inhibition)
* fliY -| cheY/ccdB (dephosphorylation)
* D-Ribose -> rbsB

## Genes
* mcpC (LL3_01498): methyl-accepting chemotaxis protein [K03406]
* tlpB (LL3_03186): methyl-accepting chemotaxis protein [K03406]
* mcpA (LL3_03187): methyl-accepting chemotaxis protein [K03406]
* tlpA (LL3_03188): methyl-accepting chemotaxis protein [K03406]
* mcpB (LL3_03189): methyl-accepting chemotaxis protein [K03406]
* rbsB (LL3_03738): ribose ABC transporter (ribose-binding lipoprotein) [K10439]
* cheA (LL3_01803): chemotactic two-component sensor histidine kinase [K03407; EC 2.7.13.3]
* cheW (LL3_01804): modulation of CheA activity in response to attractants (chemotaxis) [K03408]
* cheY (LL3_01793): regulator of chemotaxis and motility [K03413]
* ccdB (LL3_01966): two-component system, chemotaxis family, response regulator CheY [K03413]
* cheC (LL3_01805): signal terminating phosphatase of CheR-mediated methylation of methyl-accepting chemotaxis proteins (MCPs) [K03410]
* cheB (LL3_01802): chemotaxis-specific methylesterase [K03412; EC 3.1.1.61, 3.5.1.44]
* cheV (LL3_01506): coupling protein and response regulator for CheA activity in response to attractants (chemotaxis) [K03415]
* cheD (LL3_01806): sequence specific deamidase required for methylation of methyl-accepting chemotaxis proteins (MCPs) by CheR [K03411; EC 3.5.1.44]
* cheR (LL3_02457): methyl-accepting chemotaxis proteins (MCPs) methyltransferase [K00575; EC 2.1.1.80]
* fliG (LL3_01781): flagellar motor switching and energizing component [K02410]
* fliM (LL3_01791): flagellar motor switching and energizing component [K02416]
* fliY (LL3_01792): flagellar motor switching and energizing phosphatase [K02417]
* motA (LL3_01470): motility protein A; MotA component of the stator flagellum complex [K02556]
* motP (LL3_03063): motility protein (flagellar motor rotation) [K02556]
* motB (LL3_01469): motility protein B; MotB component of the stator flagellum complex [K02557]
* motS (LL3_03062): motility protein (flagellar motor rotation) [K02557]

This pathway is Bacterial chemotaxis - Bacillus amyloliquefaciens LL3.
KEGG pathway bql02030
Class: Cellular Processes > Cell motility
